A KEGG organism pathway
Organism: Clostridioides difficile CD196 (Prokaryotes > Bacteria > Clostridia > Clostridioides)
The steps and any description are KEGG's general ones. This genome's genes are matched to them by orthology.

[Genes]
- fliE (CD196_0263): flagellar hook-basal body complex protein [K02408]
- fliF (CD196_0264): flagellar M-ring protein [K02409]
- fliG (CD196_0265): flagellar motor switch protein [K02410]
- fliH (CD196_0266): flagellar assembly protein [K02411]
- fliI (CD196_0267): flagellum-specific ATP synthase [K02412; EC 7.4.2.8]
- fliJ (CD196_0268): flagellar protein [K02413]
- fliK (CD196_0269): putative flagellar hook-length control protein [K02414]
- fliL (CD196_0275): flagellar basal body-associated protein [K02415]
- fliM (CD196_0287): putative flagellar motor switch protein [K02416]
- fliN (CD196_0242): flagellar motor switch protein [K02417]
- fliN (CD196_0288): putative flagellar motor switch protein [K02417]
- CD196_0276: putative flagellar protein [K02418]
- fliP (CD196_0277): flagellar biosynthetic protein [K02419]
- fliQ (CD196_0278): flagellar export protein [K02420]
- flhA (CD196_0280): flagellar export protein [K02400]
- flhB (CD196_0279): flagellar export protein [K13820]
- flgB (CD196_0261): flagellar basal-body rod protein [K02387]
- flgC (CD196_0262): flagellar basal-body rod protein [K02388]
- flgD (CD196_0270): putative basal-body rod modification protein [K02389]
- flgE (CD196_0271): flagellar hook protein [K02390]
- flgG (CD196_0285): flagellar basal-body rod protein FlgG [K02391]
- CD196_0286: putative flagellar basal-body rod protein [K02392]
- flgK (CD196_0245): putative flagellar hook-associated protein [K02396]
- flgL (CD196_0246): flagellar hook-associated protein [K02397]
- fliC (CD196_0253): flagellin subunit [K02406]
- fliD (CD196_0251): flagellar cap protein [K02407]
- fliS1 (CD196_0249): flagellar protein FliS [K02422]
- fliS2 (CD196_0250): flagellar protein [K02422]
- CD196_0691: putative chemotaxis protein [K02556]
- motA (CD196_0273): chemotaxis protein [K02556]
- CD196_0692: putative chemotaxis protein [K02557]
- motB (CD196_0274): chemotaxis protein [K02557]
- flgM (CD196_0243): negative regulator of flagellin synthesis (anti-sigma-d factor) [K02398]
- rpoD1 (CD196_1327): RNA polymerase sigma factor (sigma-43) [K03086]
- rpoD2 (CD196_1371): RNA polymerase sigma factor rpoD [K03086]
- glnF (CD196_2986): RNA polymerase sigma-54 factor [K03092]
- fliA (CD196_0283): RNA polymerase sigma factor for flagellar operon [K02405]

The pathway described above: Flagellar assembly - Clostridioides difficile CD196
KEGG pathway cdc02040
Class: Cellular Processes > Cell motility
